One subsystem of Lactobacillus kunkeei strain LMbo (Tjmoutinho/Lactobacillus), a genome-scale metabolic model of Apilactobacillus kunkeei: 7 reactions and 4 genes.
The model file names no subsystems; reactions are grouped by the subsystem or pathway that their identifiers have in BiGG, VMH, KEGG or MetaCyc, so a group may be only a fragment of its pathway.

reaction | equation | compartment | EC | gene rule | PMID
D-erythrose 4-phosphate:NAD+ oxidoreductase | H2O + NAD + D-Erythrose4-phosphate -> NADH + 2 H+ + 4-Phosphoerythronate | cytosol | 1.2.1.72 | 148814_._13_._peg_._418 | -
ATP:pyridoxal 5'-phosphotransferase | ATP + Pyridoxal <-> ADP + Pyridoxal phosphate + H+ | cytosol | 2.7.1.35 | 148814_._13_._peg_._1304 | -
O-Phospho-4-hydroxy-L-threonine phospho-lyase (adding water) | H2O + 4-(Phosphonooxy)-threonine -> Phosphate + 4-Hydroxy-L-threonine | cytosol | 4.2.3.1 | 148814_._13_._peg_._1303 | -
ATP:pyridoxine 5'-phosphotransferase | ATP + Pyridoxol <-> ADP + H+ + Pyridoxine phosphate | cytosol | 2.7.1.-, 2.7.1.35 | 148814_._13_._peg_._1304 | -
ATP:pyridoxal 5'-phosphotransferase | ATP + PM <-> ADP + H+ + Pyridoxamine phosphate | cytosol | 2.7.1.35 | 148814_._13_._peg_._1304 | -
O-Phospho-4-hydroxy-L-threonine:2-oxoglutarate aminotransferase | 2-Oxoglutarate + 4-(Phosphonooxy)-threonine <-> L-Glutamate + 2-Oxo-3-hydroxy-4-phosphobutanoate | cytosol | 2.6.1.52 | 148814_._13_._peg_._463 | -
Pyridoxal 5-phosphate synthase | L-Glutamine + Glyceraldehyde3-phosphate + D-Ribulose5-phosphate -> 3 H2O + Phosphate + Pyridoxal phosphate + L-Glutamate + H+ | cytosol | - | - | -

Genes: 148814_._13_._peg_._418, 148814_._13_._peg_._1304, 148814_._13_._peg_._1303, 148814_._13_._peg_._463

Subsystem: Vitamin B6 metabolism